One subsystem of Lactobacillus_SEED_model (SystemsBioinformatics/pub-data), a genome-scale metabolic model of Lactiplantibacillus plantarum WCFS1: 8 reactions and 7 genes.
The model file names no subsystems; reactions are grouped by the subsystem or pathway that their identifiers have in BiGG, VMH, KEGG or MetaCyc, so a group may be only a fragment of its pathway.

reaction | equation | compartment | EC | gene rule | PMID
Glycerate NAD plus oxidoreductase | NAD + Glycerate ⇌ H+ + NADH + Tartronate semialdehyde | cytosol_0 | 1.1.1.60 | lp_2548 or lp_2548 | -
Glycerate NADP plus oxidoreductase | NADP + Glycerate ⇌ H+ + NADPH + Tartronate semialdehyde | cytosol_0 | 1.1.1.60 | lp_2548 or lp_2548 | -
R tartrate hydro lyase oxaloacetate forming | Tartrate → H2O + Oxaloacetate | cytosol_0 | 4.2.1.32 | lp_1089 or lp_1090 | -
glycine synthase | Glycine + NAD + Tetrahydrofolate ⇌ NADH + CO2 + NH3 + 5-10-Methylenetetrahydrofolate | cytosol_0 | 1.4.4.2, 1.8.1.4, 2.1.2.10 | lp_2721 | -
2 Phosphoglycolate phosphohydrolase | H2O + 2-Phosphoglycolate → Phosphate + Glycolate | cytosol_0 | 3.1.3.18 | lp_1932 | -
glycolate NADP plus oxidoreductase | NADP + Glycolate ⇌ H+ + NADPH + Glyoxalate | cytosol_0 | 1.1.1.26, 1.1.1.79 | lp_0785 and lp_0785 | -
Glycolate NAD plus oxidoreductase | NAD + Glycolate ⇌ H+ + NADH + Glyoxalate | cytosol_0 | 1.1.1.26, 1.1.1.29, 1.1.99.14 | (lp_0785 and lp_0785) or lp_0785 | -
hydroxypyruvate carboxy lyase glycolaldehyde forming | H+ + Hydroxypyruvate ⇌ CO2 + Glycolaldehyde | cytosol_0 | 4.1.1.40 | lp_2852 | -

Genes: lp_2548, lp_1089, lp_1090, lp_0785, lp_2721, lp_1932, lp_2852

Subsystem: Glyoxylate and dicarboxylate metabolism